One subsystem of AGORA2 Acidaminococcus sp D21, a genome-scale metabolic model of Acidaminococcus sp D21, version 2.01: 12 reactions and 15 genes.

1. N-acetylornithine carbamoyltransferase, EC 2.1.3.9
   N(2)-acetyl-L-ornithine + Carbamoyl phosphate -> N-Acetyl-L-citrulline + phosphate  (cytosol)
   Genes: 563191.3.peg.2023

2. acetylornithine transaminase, EC 2.6.1.11
   N(2)-acetyl-L-ornithine + 2-Oxoglutarate <-> 2-acetamido-5-oxopentanoate + L-glutamate  (cytosol)
   Genes: 563191.3.1013_7.peg

3. glutamate 5-kinase, EC 2.7.2.11
   ATP + L-glutamate -> ADP + L-Glutamate 5-phosphate  (cytosol)
   Genes: 563191.3.1644.peg

4. Glutamate-5-semialdehyde dehydrogenase, reversible, EC 1.2.1.41
   L-Glutamate 5-phosphate + H+ + NADPH <-> L-Glutamate 5-semialdehyde + NADP+ + phosphate  (cytosol)
   Genes: 563191.3.1645.peg

5. ornithine transacetylase, EC 2.3.1.35
   N(2)-acetyl-L-ornithine + L-glutamate <-> N-acetyl-L-glutamate(2-) + Ornithine  (cytosol)
   Genes: 563191.3.peg.1326

6. acetylglutamate kinase, EC 2.7.2.8
   N-acetyl-L-glutamate(2-) + ATP -> N-acetyl-L-gamma-glutamyl phosphate(3-) + ADP  (cytosol)
   Genes: 563191.3.peg.2021

7. allophanate hydrolase, EC 3.5.1.54
   Allophanate + H2O + 3 H+ -> 2 CO2 + 2 Ammonium  (cytosol)
   Genes: 563191.3.peg.1651 and 563191.3.peg.1652

8. arginine decarboxylase, EC 4.1.1.19
   L-arginine + H+ -> agmatinium(2+) + CO2  (cytosol)
   Genes: 563191.3.peg.1291

9. L-Erythro-4-Hydroxyglutamate:2-Oxoglutarate Aminotransferase, EC 2.6.1.1
   2-Oxoglutarate + erythro-4-hydroxy-L-glutamate(1-) -> 4-hydroxy-2-oxoglutarate(2-) + L-glutamate  (cytosol)
   Genes: (563191.3.peg.1150 and 563191.3.peg.1153) or 563191.3.peg.197 or 563191.3.peg.994

10. 5-Methylthioadenosine Phosphorylase, EC 2.4.2.28
   5-Methylthioadenosine + phosphate -> 5-Methylthio-5-deoxy-D-ribose 1-phosphate + Adenine  (cytosol)
   Genes: 563191.3.peg.249

11. L-ProlineNADP+ 5-oxidoreductase, EC 1.5.1.2
   NADP+ + L-proline <-> 1-Pyrroline-5-carboxylate + 2 H+ + NADPH  (cytosol)
   Genes: 563191.3.peg.314

12. L-ProlineNAD+ 5-Oxidoreductase, EC 1.5.1.2, 1.5.99.8
   NAD+ + L-proline -> 1-Pyrroline-5-carboxylate + 2 H+ + NADH  (cytosol)
   Genes: 563191.3.peg.314

Subsystem: Arginine and proline metabolism